One subsystem of Lactobacillus rhamnosus strain CLS17 (Tjmoutinho/Lactobacillus), a genome-scale metabolic model of Lacticaseibacillus rhamnosus: 3 reactions and 6 genes.
The model file names no subsystems; reactions are grouped by the subsystem or pathway that their identifiers have in BiGG, VMH, KEGG or MetaCyc, so a group may be only a fragment of its pathway.

- Sedoheptulose 1,7-bisphosphate ⇌ Glycerone-phosphate + D-Erythrose4-phosphate in the cytosol. Sedoheptulose 1,7-bisphosphate D-glyceraldehyde-3-phosphate-lyase (EC 4.1.2.-, 4.1.2.13), encoded by 47715__SBML_DOTYSBML_DOT__peg_._1132 or 47715__SBML_DOTYSBML_DOT__peg_._1163 or 47715__SBML_DOTYSBML_DOT__peg_._1314 or 47715__SBML_DOTYSBML_DOT__peg_._216.
- H2O + Sedoheptulose 1,7-bisphosphate → Phosphate + Sedoheptulose7-phosphate in the cytosol. Sedoheptulose 1,7-bisphosphate 1-phosphohydrolase (EC 3.1.3.11, 3.1.3.37), encoded by 47715__SBML_DOTYSBML_DOT__peg_._842.
- Phosphate + D-fructose-6-phosphate → H2O + Acetylphosphate + D-Erythrose4-phosphate in the cytosol. D-fructose-6-phosphate D-erythrose-4-phosphate-lyase (adding phosphate; acetyl-phosphate-forming) (EC 4.1.2.22), encoded by 47715__SBML_DOTYSBML_DOT__peg_._1307.

Subsystem: Carbon fixation in photosynthetic organisms